# Folate biosynthesis - Acinetobacter baumannii ZW85-1
KEGG pathway abaz00790
Organism: Acinetobacter baumannii ZW85-1 (Prokaryotes > Bacteria > other Gammaproteobacteria > Acinetobacter)
Genes are placed on KEGG's reference pathway by orthology. The organism may not use every step.
Class: Metabolism > Metabolism of cofactors and vitamins

[Tetrahydrofolate biosynthesis, GTP => THF (module M00126, complete in this genome)]
1) GTP => Formamidopyrimidine nucleoside triphosphate. GTP + H2O <=> Formamidopyrimidine nucleoside triphosphate (R00428, EC 3.5.4.16). Catalysed by GTP cyclohydrolase IA: P795_5095.
2) Formamidopyrimidine nucleoside triphosphate => 2,5-Diaminopyrimidine nucleoside triphosphate. Formamidopyrimidine nucleoside triphosphate + H2O <=> 2,5-Diaminopyrimidine nucleoside triphosphate + Formate (R05046, EC 3.5.4.16). Catalysed by GTP cyclohydrolase IA: P795_5095.
3) 2,5-Diaminopyrimidine nucleoside triphosphate <=> 2,5-Diamino-6-(5'-triphosphoryl-3',4'-trihydroxy-2'-oxopentyl)-amino-4-oxopyrimidine (R05048, EC 3.5.4.16). Catalysed by GTP cyclohydrolase IA: P795_5095.
4) 2,5-Diamino-6-(5'-triphosphoryl-3',4'-trihydroxy-2'-oxopentyl)-amino-4-oxopyrimidine => 7,8-Dihydroneopterin 3'-triphosphate. 7,8-Dihydroneopterin 3'-triphosphate + H2O <=> 2,5-Diamino-6-(5'-triphosphoryl-3',4'-trihydroxy-2'-oxopentyl)-amino-4-oxopyrimidine (R04639, EC 3.5.4.16). Catalysed by GTP cyclohydrolase IA: P795_5095.
5) 7,8-Dihydroneopterin 3'-triphosphate => Dihydroneopterin phosphate. Reaction R04638. No gene is listed for this step.
6) Dihydroneopterin phosphate => 7,8-Dihydroneopterin. Reaction R04621. No gene is listed for this step.
  Alternative to steps 5-6: 7,8-Dihydroneopterin 3'-triphosphate => 7,8-Dihydroneopterin. 7,8-Dihydroneopterin 3'-triphosphate + 3 H2O <=> 7,8-Dihydroneopterin + 3 Orthophosphate (R04620, EC 3.1.3.1). Catalysed by alkaline phosphatase D: P795_3750.
7) 7,8-Dihydroneopterin => 6-(Hydroxymethyl)-7,8-dihydropterin. 7,8-Dihydroneopterin <=> Glycolaldehyde + 6-(Hydroxymethyl)-7,8-dihydropterin (R03504, EC 4.1.2.25). Catalysed by 7,8-dihydroneopterin aldolase/epimerase/oxygenase: P795_6240.
8) 6-(Hydroxymethyl)-7,8-dihydropterin => 6-Hydroxymethyl-7,8-dihydropterin diphosphate. ATP + 6-(Hydroxymethyl)-7,8-dihydropterin <=> AMP + 6-Hydroxymethyl-7,8-dihydropterin diphosphate (R03503, EC 2.7.6.3). Catalysed by 2-amino-4-hydroxy-6-hydroxymethyldihydropteridine diphosphokinase: P795_14500, P795_6245.
9) From the product of step 7: 6-(Hydroxymethyl)-7,8-dihydropterin => Dihydropteroate. 6-(Hydroxymethyl)-7,8-dihydropterin + 4-Aminobenzoate <=> Dihydropteroate + H2O (R03066, EC 2.5.1.15). Catalysed by dihydropteroate synthase: P795_3735; dihydropteroate synthase type 2: P795_18065.
10) From the product of step 8: 6-Hydroxymethyl-7,8-dihydropterin diphosphate => Dihydropteroate. 6-Hydroxymethyl-7,8-dihydropterin diphosphate + 4-Aminobenzoate <=> Diphosphate + Dihydropteroate (R03067, EC 2.5.1.15). Catalysed by dihydropteroate synthase: P795_3735; dihydropteroate synthase type 2: P795_18065.
11) Dihydropteroate => Dihydrofolate. ATP + Dihydropteroate + L-Glutamate <=> ADP + Orthophosphate + Dihydrofolate (R02237, EC 6.3.2.12, 6.3.2.17). Catalysed by dihydrofolate synthase / folylpolyglutamate synthase: P795_2820.
12) Dihydrofolate <=> Tetrahydrofolate. Tetrahydrofolate + NAD+ <=> Dihydrofolate + NADH + H+ (R00936, EC 1.5.1.3). Catalysed by dihydrofolate reductase: P795_15005. Alternatively: Tetrahydrofolate + NADP+ <=> Dihydrofolate + NADPH + H+ (R00939, EC 1.5.1.3). Catalysed by dihydrofolate reductase: P795_15005.

[PreQ1 biosynthesis, GTP => 7-Aminomethyl-7-deazaguanine (module M00988, complete in this genome)]
1) GTP => Formamidopyrimidine nucleoside triphosphate. Reaction R00428 (P795_5095), as in step 1 of module M00126.
2) Formamidopyrimidine nucleoside triphosphate => 2,5-Diaminopyrimidine nucleoside triphosphate. Reaction R05046 (P795_5095), as in step 2 of module M00126.
3) 2,5-Diaminopyrimidine nucleoside triphosphate => 2,5-Diamino-6-(5'-triphosphoryl-3',4'-trihydroxy-2'-oxopentyl)-amino-4-oxopyrimidine. Reaction R05048 (P795_5095), as in step 3 of module M00126.
4) 2,5-Diamino-6-(5'-triphosphoryl-3',4'-trihydroxy-2'-oxopentyl)-amino-4-oxopyrimidine => 7,8-Dihydroneopterin 3'-triphosphate. Reaction R04639 (P795_5095), as in step 4 of module M00126.
5) 7,8-Dihydroneopterin 3'-triphosphate => 6-Carboxy-5,6,7,8-tetrahydropterin. 7,8-Dihydroneopterin 3'-triphosphate + H2O <=> 6-Carboxy-5,6,7,8-tetrahydropterin + Acetaldehyde + Triphosphate (R09959, EC 4.1.2.50). Catalysed by 6-pyruvoyltetrahydropterin/6-carboxytetrahydropterin synthase: P795_9335.
6) 6-Carboxy-5,6,7,8-tetrahydropterin => 7-Carboxy-7-carbaguanine. 6-Carboxy-5,6,7,8-tetrahydropterin <=> 7-Carboxy-7-carbaguanine + Ammonia (R10002, EC 4.3.99.3). Catalysed by 7-carboxy-7-deazaguanine synthase: P795_4265.
7) 7-Carboxy-7-carbaguanine => 7-Cyano-7-carbaguanine. 2 ATP + Ammonia + 7-Carboxy-7-carbaguanine <=> 2 AMP + 2 Diphosphate + 7-Cyano-7-carbaguanine (R09978, EC 6.3.4.20). Catalysed by 7-cyano-7-deazaguanine synthase: P795_4260.
8) 7-Cyano-7-carbaguanine => 7-Aminomethyl-7-carbaguanine. 7-Aminomethyl-7-carbaguanine + 2 NADP+ <=> 7-Cyano-7-carbaguanine + 2 NADPH + 2 H+ (R07605, EC 1.7.1.13). Catalysed by 7-cyano-7-deazaguanine reductase: P795_5335.

[Further reactions]
  GTP => 2,5-Diamino-6-(5-phospho-D-ribosylamino)pyrimidin-4(3H)-one. GTP + 4 H2O <=> Formate + 2,5-Diamino-6-(5-phospho-D-ribosylamino)pyrimidin-4(3H)-one + 2 Orthophosphate (R00425, EC 3.5.4.25). Catalysed by GTP cyclohydrolase II: P795_1870; 3,4-dihydroxy 2-butanone 4-phosphate synthase / GTP cyclohydrolase II: P795_0445.
  7,8-Dihydroneopterin 3'-triphosphate => 6-Pyruvoyltetrahydropterin. 7,8-Dihydroneopterin 3'-triphosphate <=> 6-Pyruvoyltetrahydropterin + Triphosphate (R04286, EC 4.2.3.12). Catalysed by 6-pyruvoyltetrahydropterin/6-carboxytetrahydropterin synthase: P795_9335.
  GTP => (8S)-3',8-Cyclo-7,8-dihydroguanosine 5'-triphosphate. GTP + S-Adenosyl-L-methionine + Reduced acceptor <=> (8S)-3',8-Cyclo-7,8-dihydroguanosine 5'-triphosphate + 5'-Deoxyadenosine + L-Methionine + Acceptor (R09394, EC 4.1.99.22). Catalysed by GTP 3',8-cyclase: P795_6855.
  Precursor Z => Molybdopterin. Precursor Z + 2 Thiocarboxy-[sulfur-carrier protein] <=> Molybdopterin + 2 Sulfur-carrier protein (R09395, EC 2.8.1.12). Catalysed by molybdopterin synthase catalytic subunit: P795_6865.
  Adenylated molybdopterin => Molybdoenzyme molybdenum cofactor. Adenylated molybdopterin + Molybdate <=> Molybdoenzyme molybdenum cofactor + AMP + H2O (R09735, EC 2.10.1.1). Catalysed by molybdopterin molybdotransferase: P795_6875.
  7,8-Dihydroneopterin => 7,8-Dihydroxanthopterin. 7,8-Dihydroneopterin + Oxygen <=> 7,8-Dihydroxanthopterin + Formate + Glycolaldehyde (R11037, EC 1.13.11.81). Catalysed by 7,8-dihydroneopterin aldolase/epimerase/oxygenase: P795_6240.
  7,8-Dihydroneopterin <=> 7,8-Dihydromonapterin (R11073, EC 5.1.99.8). Catalysed by 7,8-dihydroneopterin aldolase/epimerase/oxygenase: P795_6240.
  Dihydrofolate <=> Folate. Dihydrofolate + NAD+ <=> Folate + NADH + H+ (R02235, EC 1.5.1.3). Catalysed by dihydrofolate reductase: P795_15005.
  Folate => Tetrahydrofolate. Tetrahydrofolate + 2 NAD+ <=> Folate + 2 NADH + 2 H+ (R00937, EC 1.5.1.3). Catalysed by dihydrofolate reductase: P795_15005.
  Tetrahydrofolate <=> THF-L-glutamate. ATP + Tetrahydrofolate + L-Glutamate <=> ADP + Orthophosphate + THF-L-glutamate (R00942, EC 6.3.2.17). Catalysed by dihydrofolate synthase / folylpolyglutamate synthase: P795_2820.
  Folate => Tetrahydrofolate. Tetrahydrofolate + 2 NADP+ <=> Folate + 2 NADPH + 2 H+ (R00940, EC 1.5.1.3). Catalysed by dihydrofolate reductase: P795_15005.
  Dihydrofolate <=> Folate. Dihydrofolate + NADP+ <=> Folate + NADPH + H+ (R02236, EC 1.5.1.3). Catalysed by dihydrofolate reductase: P795_15005.
  7,8-Dihydrobiopterin => Tetrahydrobiopterin. Tetrahydrobiopterin + NADP+ <=> 7,8-Dihydrobiopterin + NADPH + H+ (R11765, EC 1.5.1.3). Catalysed by dihydrofolate reductase: P795_15005.
  Molybdoenzyme molybdenum cofactor => Guanylyl molybdenum cofactor. Molybdoenzyme molybdenum cofactor + GTP <=> Guanylyl molybdenum cofactor + Diphosphate (R11581, EC 2.7.7.77). Catalysed by molybdenum cofactor guanylyltransferase: P795_6845.
  Chorismate => 4-Amino-4-deoxychorismate. Chorismate + L-Glutamine <=> 4-Amino-4-deoxychorismate + L-Glutamate (R01716, EC 2.6.1.85). Catalysed by para-aminobenzoate synthetase component I: P795_14265.
  4-Amino-4-deoxychorismate => 4-Aminobenzoate. 4-Amino-4-deoxychorismate <=> 4-Aminobenzoate + Pyruvate (R05553, EC 4.1.3.38). Catalysed by 4-amino-4-deoxychorismate lyase: P795_4310.
  THF-polyglutamate <=> THF-polyglutamate. ATP + THF-polyglutamate(n) + L-Glutamate <=> ADP + Orthophosphate + THF-polyglutamate(n+1) (R04241, EC 6.3.2.17). Catalysed by dihydrofolate synthase / folylpolyglutamate synthase: P795_2820.

[Compounds on the reference map, across all species]
GTP; Tetrahydrofolate; 5-Phospho-alpha-D-ribose 1-diphosphate; 4-Hydroxybenzoate; Chorismate; Glycolaldehyde; Dihydrobiopterin; Tetrahydrobiopterin; Dihydrofolate; Folate; 4-Aminobenzoate; Sepiapterin; Dihydropteroate; 5,6,7,8-Tetrahydromethanopterin; 6-(Hydroxymethyl)-7,8-dihydropterin; 2,5-Diamino-6-(5-phospho-D-ribosylamino)pyrimidin-4(3H)-one; Pyrimidodiazepine; 7,8-Dihydrobiopterin; THF-polyglutamate; 6-Pyruvoyltetrahydropterin; 6-Lactoyl-5,6,7,8-tetrahydropterin; 6-Hydroxymethyl-7,8-dihydropterin diphosphate; 7,8-Dihydroneopterin; 7,8-Dihydroneopterin 3'-triphosphate; Formamidopyrimidine nucleoside triphosphate; 2,5-Diaminopyrimidine nucleoside triphosphate; Molybdopterin; Dihydroneopterin phosphate; Neopterin; 7,8-Dihydromethanopterin; 2,5-Diamino-6-(5'-triphosphoryl-3',4'-trihydroxy-2'-oxopentyl)-amino-4-oxopyrimidine; Biopterin; THF-L-glutamate; 4-Amino-4-deoxychorismate; 4a-Hydroxytetrahydrobiopterin; 7-Cyano-7-carbaguanine; 7-Aminomethyl-7-carbaguanine; Molybdoenzyme molybdenum cofactor; Precursor Z; Tetrahydrosarcinapterin; Adenylated molybdopterin; Guanylyl molybdenum cofactor; 6-Carboxy-5,6,7,8-tetrahydropterin; 7-Carboxy-7-carbaguanine; L-threo-Tetrahydrobiopterin; 4-(beta-D-Ribofuranosyl)aniline 5'-phosphate; N-[(7,8-Dihydropterin-6-yl)methyl]-4-(beta-D-ribofuranosyl)aniline 5'-phosphate; 7,8-Dihydroneopterin 2'-phosphate; 7,8-Dihydroneopterin 2',3'-cyclic phosphate; 5,6,7,8-Tetrahydromonapterin; 7,8-Dihydromonapterin; 7,8-Dihydroxanthopterin; 7,8-Dihydromonapterin 3'-triphosphate; 4-(beta-D-Ribofuranosyl)phenol 5'-phosphate; (8S)-3',8-Cyclo-7,8-dihydroguanosine 5'-triphosphate; Cytidylyl molybdenum cofactor; Thio-molybdenum cofactor; 6-(1'-Hydroxy-2'-oxopropyl)-tetrahydropterin

[Modules complete in this genome]
  Tetrahydrofolate biosynthesis, GTP => THF (M00126)
  PreQ1 biosynthesis, GTP => 7-Aminomethyl-7-deazaguanine (M00988)

[Related pathways]
  Purine metabolism; Benzoate degradation; Phenylalanine, tyrosine and tryptophan biosynthesis; One carbon pool by folate; Methane metabolism
